AGORA 1.03 Escherichia sp. 4_1_40B: genome-scale metabolic model of Escherichia sp. 4_1_40B
AGORA reconstructs the metabolism of human gut microbes semi-automatically (Magnusdottir et al. 2017, PMID 27893703).

The model has 1768 reactions, 1330 metabolites and 1186 genes. Metabolites by compartment: cytosol 1131, extracellular space 199.

Subsystems (reactions, genes):
- Transport, extracellular: 237, 233
- Glycerophospholipid metabolism: 231, 30
- Exchange/demand reaction: 217, 108
- Fatty acid synthesis: 141, 17
- Nucleotide interconversion: 79, 47
- Cell wall biosynthesis: 35, 22
- Glycolysis/gluconeogenesis: 34, 42
- Arginine and proline metabolism: 32, 33
- Lipopolysaccharide biosynthesis: 30, 29
- Reactions with no subsystem: 30, 70
- Folate metabolism: 27, 17
- Pentose phosphate pathway: 27, 27
- Valine, leucine, and isoleucine metabolism: 25, 21
- Citric acid cycle: 25, 30
- Phenylalanine metabolism: 25, 28
- Pyrimidine synthesis: 25, 17
- Glycine, serine, alanine, and threonine metabolism: 24, 27
- Pyruvate metabolism: 24, 36
- NAD metabolism: 21, 15
- Purine catabolism: 20, 19
- Starch and sucrose metabolism: 20, 17
- Biotin metabolism: 19, 12
- Methionine and cysteine metabolism: 19, 18
- Peptide metabolism: 18, 8
- Pentose and glucuronate interconversions: 17, 19
- Fructose and mannose metabolism: 17, 20
- Glyoxylate and dicarboxylate metabolism: 17, 24
- Ubiquinone and other terpenoid-quinone biosynthesis: 15, 15
- Vitamin B6 metabolism: 14, 13
- Vitamin B2 metabolism: 14, 14
- Terpenoid backbone biosynthesis: 14, 8
- Pyrimidine catabolism: 14, 9
- Vitamin B12 metabolism: 13, 7
- Aminosugar metabolism: 13, 15
- Purine synthesis: 13, 12
- Fatty acid oxidation: 12, 9
- Tryptophan metabolism: 11, 11
- CoA synthesis: 11, 10
- Histidine metabolism: 11, 7
- Nitrogen metabolism: 11, 26
- Glutamate metabolism: 10, 11
- Alanine and aspartate metabolism: 10, 19
- Lysine metabolism: 10, 9
- Sulfur metabolism: 10, 16
- Galactose metabolism: 10, 15
- Butanoate metabolism: 9, 11
- Propanoate metabolism: 9, 16
- Thiamine metabolism: 9, 10
- Heme synthesis: 9, 8
- Glutathione metabolism: 8, 14
- Ascorbate and aldarate metabolism: 7, 8
- Urea cycle: 7, 7
- Others: 5, 4
- Tyrosine metabolism: 5, 3
- Unassigned: 5, 3
- Nucleotide salvage pathway: 4, 4
- Plant polysaccharide degradation: 4, 1
- Bile acid metabolism: 3, 1
- Oxidative phosphorylation: 3, 5
- Tetrahydrobiopterin metabolism: 3, 2
- Cholesterol metabolism: 3, 1
- Inositol phosphate metabolism: 3, 1
- ROS detoxification: 3, 6
- beta-Alanine metabolism: 2, 2
- Miscellaneous: 2, 2
- Biosynthesis of siderophore group nonribosomal peptides: 2, 2
- Nucleotide sugar metabolism: 2, 3
- tRNA Charging: 2, 2
- Aminobenzoate degradation: 1, 1
- Tropane, piperidine and pyridine alkaloid biosynthesis: 1, 0
- Methane metabolism: 1, 0
- Squalene and cholesterol synthesis: 1, 2
- Lipoate metabolism: 1, 2
- Selenoamino acid metabolism: 1, 1
- Naphthalene degradation: 1, 4

Biomass reaction biomass536: 0.0078094 acyl carrier protein + 0.029088 Peptidoglycan polymer (n subunits) + 0.50006 L-alanine + 0.0078094 S-Adenosyl-L-methionine + 0.28827 L-argininium(1+) + 0.23468 L-asparagine + 0.23468 L-aspartate(1-) + 40.1701 ATP + 0.0078094 calcium(2+) + 0.0078094 Chloride + 0.0078094 Coenzyme A + 0.0078094 Co2+ + 0.029088 core oligosaccharide lipid A + 0.12988 CTP + 0.0078094 Cu2+ + 0.08898 L-cysteine + 0.011747 dATP + 0.011747 dCTP + 0.011747 dGTP + DNA replication + 0.011747 dTTP + 0.0078094 Flavin adenine dinucleotide oxidized + 0.0078094 Fe2+ + 0.0078094 Fe3+ + 0.25601 L-glutamine + 0.25601 L-glutamate(1-) + 0.5958 Glycine + 0.2091 GTP + 34.7965 Water + 0.092623 L-histidine + 0.28255 L-isoleucine + 0.0078094 potassium + 0.43866 L-leucine + 0.33355 L-lysinium(1+) + 0.14934 L-methionine + 0.0078094 magnesium + 0.0078094 Mn2+ + 0.0078094 Nicotinamide adenine dinucleotide + 0.0078094 Nicotinamide adenine dinucleotide phosphate + 0.18056 L-phenylalanine + 0.21543 L-proline + Protein biosynthesis + 0.0078094 Pyridoxal 5-phosphate + 0.0078094 Riboflavin + RNA transcription + 0.2097 L-serine + 0.0078094 sulfate + 0.24665 L-threonine + 0.055157 L-tryptophan + 0.13425 L-tyrosine + 0.029088 Undecaprenyl diphosphate + 0.14027 UTP + 0.4116 L-valine + 0.0078094 Zinc => 0.029088 Peptidoglycan polymer (n-1 subunits) + 40 ADP + 0.0078094 apoprotein + Produced biomass + 40 proton + 39.9922 hydrogenphosphate + 0.6024 Diphosphate